Reactions with no subsystem in Mycobacterium tuberculosis variant bovis BCG str. Pasteur 1173P2
Subsystem of No description (dengxiao01/model_contorl), a genome-scale metabolic model of Mycobacterium tuberculosis variant bovis BCG str. Pasteur 1173P2. It holds 90 reactions and 83 genes.

1. mnxr113436, EC 1.1.1.85
   NADH + CO2 + 4-methyl-2-oxopentanoate <-> (2R,3S)-3-isopropylmalate + NAD(+)  (generic compartment 1)
   Genes: leuB;BCG_3016c
   Rhea 32271, 32272; KEGG R10052; MetaNetX MNXR113436

2. mnxr113536, EC 4.2.1.33
   (2S)-2-isopropylmalate <-> (2R,3S)-3-isopropylmalate  (generic compartment 1)
   Genes: leuC;BCG_3009c or leuD;BCG_3008c
   Rhea 32287, 32288; KEGG R10170; MetaNetX MNXR113536

3. mnxr113698, EC 2.7.7.85
   3',3'-c-di-AMP + 2 diphosphate <-> 2 ATP  (generic compartment 1)
   Genes: disA;BCG_3651
   Rhea 35655, 35656; KEGG R10342; MetaNetX MNXR113698

4. mnxr114405, EC 3.6.1.22, 3.6.1.55, 3.6.1.9
   NADH + H2O <-> 2 H(+) + AMP + reduced beta-nicotinamide D-ribonucleotide  (generic compartment 1)
   Genes: nudC;BCG_3224c
   Rhea 48868, 48869; KEGG R11104; MetaNetX MNXR114405

5. mnxr165416, EC 2.7.7.56
   tRNA(n) + a ribonucleoside 5'-diphosphate <-> tRNA(n+1) + phosphate  (generic compartment 1)
   Genes: rph;BCG_1402
   Rhea 10628, 10629; MetaNetX MNXR165416

6. mnxr165421, EC 2.3.2.3
   L-lysyl-tRNA(Lys) + 1,2-diacyl-sn-glycero-3-phospho-(1'-sn-glycerol) <-> tRNA(Lys) + 1,2-diacyl-sn-glycero-3-phospho-1'-(3'-O-L-lysyl)-sn-glycerol  (generic compartment 1)
   Genes: lysX;BCG_1679c
   Rhea 10668, 10669; MetaNetX MNXR165421

7. mnxr166108, EC 6.1.1.6
   L-lysyl-tRNA(Lys) + diphosphate + AMP <-> tRNA(Lys) + L-lysine + ATP  (generic compartment 1)
   Genes: lysX;BCG_1679c or lysS;BCG_3663c
   Rhea 20792, 20793; MetaNetX MNXR166108

8. mnxr165432, EC 2.3.1.20
   a 1,2-diacyl-sn-glycerol + an acyl-CoA <-> CoA + a triacyl-sn-glycerol  (generic compartment 1)
   Genes: fbpA;mpt44;BCG_3866c or fbpB;BCG_1923c
   Rhea 10868, 10869; MetaNetX MNXR165432

9. mnxr165482, EC 6.1.1.4
   tRNA(Leu) + L-leucine + ATP <-> diphosphate + AMP + L-Leucyl-tRNA(Leu)  (generic compartment 1)
   Genes: leuS;BCG_0072
   Rhea 11688, 11689; MetaNetX MNXR165482

10. mnxr165490, EC 5.3.1.9
   aldehydo-D-glucose 6-phosphate <-> keto-D-fructose 6-phosphate  (generic compartment 1)
   Genes: pgi;BCG_1000c
   Rhea 11816, 11817; MetaNetX MNXR165490

11. mnxr165509, EC 2.3.1.180
   3-oxobutanoyl-[ACP] + CO2 + CoA <-> acetyl-CoA + carboxyacetyl-[acyl-carrier protein]  (generic compartment 1)
   Genes: fabH;BCG_0577c
   Rhea 12080, 12081; MetaNetX MNXR165509

12. mnxr168774, EC 2.3.1.48
   N(6)-acetyl-L-lysyl-[protein] + CoA <-> L-lysyl-[protein] + acetyl-CoA  (generic compartment 1)
   Genes: eis;BCG_2432c
   Rhea 45948, 45949; MetaNetX MNXR168774

13. mnxr165895, EC 2.3.1.181
   octanoyl-[ACP] + L-lysyl-[protein] <-> holo-[ACP] + N(6)-octanoyl-L-lysyl-[protein]  (generic compartment 1)
   Genes: lipB;BCG_2233
   Rhea 17665, 17666; MetaNetX MNXR165895

14. mnxr165507, EC 2.7.8.7
   holo-[ACP] + adenosine 3',5'-bisphosphate <-> apo-[ACP] + CoA  (generic compartment 1)
   Genes: acpS;BCG_2544c
   Rhea 12068, 12069; MetaNetX MNXR165507

15. mnxr168152, EC 2.3.1.47
   holo-[ACP] + CO2 + (S)-8-amino-7-oxononanoate <-> 6-carboxyhexanoyl-[ACP] + L-alanine  (generic compartment 1)
   Genes: BCG_1622
   Rhea 42288, 42289; MetaNetX MNXR168152

16. mnxr165537, EC 6.1.1.7
   tRNA(Ala) + L-alanine + ATP <-> diphosphate + AMP + L-Alanyl-tRNA(Ala)  (generic compartment 1)
   Genes: alaS;BCG_2578c
   Rhea 12540, 12541; MetaNetX MNXR165537

17. mnxr165815, EC 2.8.1.8
   2 oxidized [2Fe-2S]-[ferredoxin] + [[Fe-S] cluster scaffold protein carrying a second [4Fe-4S](2+) cluster] + N(6)-octanoyl-L-lysyl-[protein] + 2 (S)-S-adenosyl-L-methionine <-> 2 reduced [2Fe-2S]-[ferredoxin] + (R)-N(6)-dihydrolipoyl-L-lysyl-[protein] + [[Fe-S] cluster scaffold protein] + 2 5'-deoxyadenosine + 2 hydrogen sulfide + 4 Fe(3+) + 2 L-methionine  (generic compartment 1)
   Genes: lipA;BCG_2234
   Rhea 16585, 16586; MetaNetX MNXR165815

18. mnxr166186, EC 2.8.1.6
   (4R,5S)-dethiobiotin + 2 reduced [2Fe-2S]-[ferredoxin] + [sulfur carrier]-SH + 2 (S)-S-adenosyl-L-methionine <-> 2 oxidized [2Fe-2S]-[ferredoxin] + [sulfur carrier]-H + 2 5'-deoxyadenosine + biotin + 2 L-methionine  (generic compartment 1)
   Genes: bioB;BCG_1627
   Rhea 22060, 22061; MetaNetX MNXR166186

19. mnxr168241, EC 2.1.1.192
   2 oxidized [2Fe-2S]-[ferredoxin] + 2-methyladenosine(2503) in 23S rRNA + S-adenosyl-L-homocysteine + 5'-deoxyadenosine + L-methionine <-> 2 reduced [2Fe-2S]-[ferredoxin] + adenosine(2503) in 23S rRNA + 2 (S)-S-adenosyl-L-methionine  (generic compartment 1)
   Genes: rlmN;BCG_2901c
   Rhea 42916, 42917; MetaNetX MNXR168241

20. mnxr168323, EC 2.1.1.192
   2 oxidized [2Fe-2S]-[ferredoxin] + 2-methyladenosine(37) in tRNA + S-adenosyl-L-homocysteine + 5'-deoxyadenosine + L-methionine <-> 2 reduced [2Fe-2S]-[ferredoxin] + adenosine(37) in tRNA + 2 (S)-S-adenosyl-L-methionine  (generic compartment 1)
   Genes: rlmN;BCG_2901c
   Rhea 43332, 43333; MetaNetX MNXR168323

21. mnxr166489, EC 2.5.1.75
   adenosine(37) in tRNA + dimethylallyl diphosphate <-> N(6)-dimethylallyladenosine(37) in tRNA + diphosphate  (generic compartment 1)
   Genes: miaA;BCG_2740c
   Rhea 26482, 26483; MetaNetX MNXR166489

22. mnxr167258, EC 2.8.4.3
   N(6)-dimethylallyladenosine(37) in tRNA + [sulfur carrier]-SH + 2 (S)-S-adenosyl-L-methionine + AH2 <-> 2-methylsulfanyl-N(6)-dimethylallyladenosine(37) in tRNA + [sulfur carrier]-H + S-adenosyl-L-homocysteine + 5'-deoxyadenosine + A + L-methionine  (generic compartment 1)
   Genes: miaB;BCG_2746c
   Rhea 37067, 37068; MetaNetX MNXR167258

23. mnxr152853, EC 2.1.1.144
   (S)-S-adenosyl-L-methionine + trans-aconitate <-> S-adenosyl-L-homocysteine + (E)-3-(methoxycarbonyl)pent-2-enedioate  (generic compartment 1)
   Genes: tam;BCG_0334
   Rhea 14969, 14970; KEGG R05763; MetaNetX MNXR152853

24. mnxr166032, EC 2.1.1.182
   adenosine(1518)/adenosine(1519) in 16S rRNA + 4 (S)-S-adenosyl-L-methionine <-> N(6)-dimethyladenosine(1518)/N(6)-dimethyladenosine(1519) in 16S rRNA + 4 S-adenosyl-L-homocysteine  (generic compartment 1)
   Genes: rsmA;ksgA;BCG_1067
   Rhea 19609, 19610; MetaNetX MNXR166032

25. mnxr167225, EC 2.1.1.228
   guanosine(37) in tRNA + (S)-S-adenosyl-L-methionine <-> N(1)-methylguanosine(37) in tRNA + S-adenosyl-L-homocysteine  (generic compartment 1)
   Genes: trmD;BCG_2927c
   Rhea 36899, 36900; MetaNetX MNXR167225

26. mnxr168197, EC 2.1.1.163
   a menaquinol + S-adenosyl-L-homocysteine <-> a 2-demethylmenaquinol + (S)-S-adenosyl-L-methionine  (generic compartment 1)
   Genes: menG;BCG_0603
   Rhea 42640, 42641; MetaNetX MNXR168197

27. mnxr168206, EC 2.1.1.33
   N(7)-methylguanosine(46) in tRNA + S-adenosyl-L-homocysteine <-> guanosine(46) in tRNA + (S)-S-adenosyl-L-methionine  (generic compartment 1)
   Genes: trmB;BCG_0245c
   Rhea 42708, 42709; MetaNetX MNXR168206

28. mnxr168244, EC 2.1.1.199
   cytidine(1402) in 16S rRNA + (S)-S-adenosyl-L-methionine <-> N(4)-methylcytidine(1402) in 16S rRNA + S-adenosyl-L-homocysteine  (generic compartment 1)
   Genes: rsmH;mraW;BCG_2182c
   Rhea 42928, 42929; MetaNetX MNXR168244

29. mnxr194524, EC 2.1.1.374
   (S)-S-adenosyl-L-methionine + 2-heptyl-1-hydroxy-4(1H)-quinolinone <-> S-adenosyl-L-homocysteine + 2-heptyl-1-methoxy-4(1H)-quinolinone + H(+)  (generic compartment 1)
   Genes: htm;BCG_0605c
   Rhea 65924, 65925; MetaNetX MNXR194524

30. mnxr168982, EC 2.8.1.13
   L-cysteinyl-[protein] + 2-thiouridine(34) in tRNA + diphosphate + A + AMP <-> S-sulfanyl-L-cysteinyl-[protein] + uridine(34) in tRNA + AH2 + ATP  (generic compartment 1)
   Genes: mnmA;trmU;BCG_3047c
   Rhea 47032, 47033; MetaNetX MNXR168982

31. mnxr189470, EC 1.11.1.21
   AH2 + H2O2 <-> A + 2 H2O  (generic compartment 1)
   Genes: katG;BCG_1947c
   Rhea 30275, 30276; MetaNetX MNXR189470

32. mnxr166062, EC 1.8.4.11, 1.8.4.13
   [thioredoxin]-dithiol + L-methionine (S)-S-oxide <-> [thioredoxin]-disulfide + L-methionine + H2O  (generic compartment 1)
   Genes: msrA;BCG_0173c
   Rhea 19993, 19994; MetaNetX MNXR166062

33. mnxr165651, EC 1.8.4.11
   [thioredoxin]-dithiol + L-methionyl-(S)-S-oxide-[protein] <-> [thioredoxin]-disulfide + L-methionyl-[protein] + H2O  (generic compartment 1)
   Genes: msrA;BCG_0173c
   Rhea 14217, 14218; MetaNetX MNXR165651

34. mnxr166179, EC 1.8.4.10
   [thioredoxin]-dithiol + adenosine 5'-phosphosulfate <-> [thioredoxin]-disulfide + sulfite + AMP  (generic compartment 1)
   Genes: cysH;BCG_2406
   Rhea 21976, 21977; MetaNetX MNXR166179

35. mnxr167256, EC 2.3.1.234
   adenosine(37) in tRNA + L-threonylcarbamoyladenylate <-> N(6)-L-threonylcarbamoyladenosine(37) in tRNA + AMP  (generic compartment 1)
   Genes: tsaD;gcp;BCG_3489c
   Rhea 37059, 37060; MetaNetX MNXR167256

36. mnxr165515, EC 1.2.4.2
   [dihydrolipoyllysine-residue succinyltransferase]-(R)-N(6)-lipoyl-L-lysine + 2-oxoglutarate <-> [dihydrolipoyllysine-residue succinyltransferase]-(R)-N(6)-(S(8)-succinyldihydrolipoyl)-L-lysine + CO2  (generic compartment 1)
   Genes: kgd;BCG_1308c
   Rhea 12188, 12189; MetaNetX MNXR165515

37. mnxr165522, EC 6.1.1.11
   tRNA(Ser) + ATP + L-serine <-> L-seryl-tRNA(Ser) + diphosphate + AMP  (generic compartment 1)
   Genes: serS;BCG_3897c
   Rhea 12292, 12293; MetaNetX MNXR165522

38. mnxr165638, EC 3.1.1.96
   tRNA + a D-alpha-amino acid <-> a D-aminoacyl-tRNA + H2O  (generic compartment 1)
   Genes: dtd;BCG_1936c
   Rhea 13953, 13954; MetaNetX MNXR165638

39. mnxr165659, EC 6.1.1.15
   tRNA(Pro) + L-proline + ATP <-> diphosphate + AMP + L-Prolyl-tRNA(Pro)  (generic compartment 1)
   Genes: proS;BCG_2865c
   Rhea 14305, 14306; MetaNetX MNXR165659

40. mnxr165672, EC 6.3.5.6
   L-aspartyl-tRNA(Asn) + L-glutamine + ATP + H2O <-> ADP + L-glutamate + L-Asparaginyl-tRNA(Asn) + phosphate  (generic compartment 1)
   Genes: gatB;BCG_3031c or gatC;BCG_3034c
   Rhea 14513, 14514; MetaNetX MNXR165672

41. mnxr165884, EC 6.3.5.7
   L-glutamyl-tRNA(Gln) + L-glutamine + ATP + H2O <-> ADP + L-glutamate + L-Glutaminyl-tRNA(Gln) + phosphate  (generic compartment 1)
   Genes: gatA;BCG_3033c or gatB;BCG_3031c or gatC;BCG_3034c
   Rhea 17521, 17522; MetaNetX MNXR165884

42. mnxr166281, EC 6.1.1.17
   tRNA(Glu) + ATP + L-glutamate <-> diphosphate + AMP + L-Glutamyl-tRNA(Glu)  (generic compartment 1)
   Genes: gltX;BCG_3013c
   Rhea 23540, 23541; MetaNetX MNXR166281

43. mnxr165528, EC 1.2.1.70
   tRNA(Glu) + (S)-4-amino-5-oxopentanoate + NADP(+) <-> L-Glutamyl-tRNA(Glu) + NADPH  (generic compartment 1)
   Genes: hemA;BCG_0552
   Rhea 12344, 12345; MetaNetX MNXR165528

44. mnxr169643
   oxidized coenzyme F420-(gamma-Glu)(n) + GTP + L-glutamate <-> oxidized coenzyme F420-(gamma-Glu)(n+1) + GDP + phosphate  (generic compartment 1)
   Genes: fbiB;BCG_3291
   Rhea 51236, 51237; MetaNetX MNXR169643

45. mnxr165696, EC 3.6.1.7
   an acyl phosphate + H2O <-> a carboxylate + phosphate  (generic compartment 1)
   Genes: acyP;BCG_2944c
   Rhea 14965, 14966; MetaNetX MNXR165696

46. mnxr165714, EC 2.3.1.61
   (R)-N(6)-dihydrolipoyl-L-lysyl-[2-oxoglutarate dehydrogenase complex component E2] + succinyl-CoA <-> (R)-N(6)-(S(8)-succinyldihydrolipoyl)-L-lysyl-[2-oxoglutarate dehydrogenase complex component E2] + CoA  (generic compartment 1)
   Genes: kgd;BCG_1308c
   Rhea 15213, 15214; MetaNetX MNXR165714

47. mnxr165715, EC 3.6.1.26
   CMP + a 1,2-diacyl-sn-glycero-3-phosphate <-> a CDP-1,2-diacyl-sn-glycerol + H2O  (generic compartment 1)
   Genes: cdh;BCG_2305
   Rhea 15221, 15222; MetaNetX MNXR165715

48. mnxr171515
   CMP + a 1,2-diacyl-sn-glycero-3-phospho-(1D-myo-inositol-3-phosphate) <-> a CDP-1,2-diacyl-sn-glycerol + 1D-myo-inositol 3-phosphate  (generic compartment 1)
   Genes: pgsA1;BCG_2637c
   Rhea 60504, 60505; MetaNetX MNXR171515

49. mnxr171627
   CMP + 1,2-di-(9Z-octadecenoyl)-sn-glycero-3-phospho-(1D-myo-inositol-3-phosphate) + H(+) <-> 1D-myo-inositol 3-phosphate + 1,2-di-(9Z-octadecenoyl)-sn-glycero-3-cytidine-5'-diphosphate  (generic compartment 1)
   Genes: pgsA1;BCG_2637c
   Rhea 61216, 61217; MetaNetX MNXR171627

50. mnxr165727, EC 2.3.1.15
   sn-glycerol 3-phosphate + an acyl-CoA <-> CoA + a 1-acyl-sn-glycero-3-phosphate  (generic compartment 1)
   Genes: plsB;BCG_2500c
   Rhea 15325, 15326; MetaNetX MNXR165727

51. mnxr165778, EC 4.2.1.17
   a (2E)-enoyl-CoA + H2O <-> a (3S)-3-hydroxyacyl-CoA  (generic compartment 1)
   Genes: echA17;BCG_3063c
   Rhea 16105, 16106; MetaNetX MNXR165778

52. mnxr165870, EC 6.1.1.21
   tRNA(His) + L-histidine + ATP <-> diphosphate + AMP + L-Histidyl-tRNA(His)  (generic compartment 1)
   Genes: hisS;BCG_2603c
   Rhea 17313, 17314; MetaNetX MNXR165870

53. mnxr165903, EC 6.1.1.16
   tRNA(Cys) + ATP + L-cysteine <-> diphosphate + AMP + L-Cysteinyl-tRNA(Cys)  (generic compartment 1)
   Genes: cysS;BCG_3645c
   Rhea 17773, 17774; MetaNetX MNXR165903

54. mnxr165929, EC 2.7.4.6
   ATP + a ribonucleoside 5'-diphosphate <-> ADP + a ribonucleoside 5'-triphosphate  (generic compartment 1)
   Genes: ndk;BCG_2465c
   Rhea 18113, 18114; MetaNetX MNXR165929

55. mnxr166137, EC 2.7.7.48, 2.7.7.6
   RNA(n) + a ribonucleoside 5'-triphosphate <-> RNA(n+1) + diphosphate  (generic compartment 1)
   Genes: rpoA;BCG_3522c or rpoB;BCG_0716 or rpoC;BCG_0717 or rpoZ;BCG_1451
   Rhea 21248, 21249; MetaNetX MNXR166137

56. mnxr166188, EC 2.7.7.8
   RNA(n) + a ribonucleoside 5'-diphosphate <-> RNA(n+1) + phosphate  (generic compartment 1)
   Genes: pnp;BCG_2801c
   Rhea 22096, 22097; MetaNetX MNXR166188

57. mnxr166314, EC 3.6.1.9
   diphosphate + a ribonucleoside 5'-phosphate <-> a ribonucleoside 5'-triphosphate + H2O  (generic compartment 1)
   Genes: BCG_3311
   Rhea 23996, 23997; MetaNetX MNXR166314

58. mnxr165949, EC 4.1.99.12
   D-ribulose 5-phosphate <-> H(+) + (2S)-2-hydroxy-3-oxobutyl phosphate + formate  (generic compartment 1)
   Genes: ribBA;BCG_1476
   Rhea 18457, 18458; MetaNetX MNXR165949

59. mnxr166349, EC 3.5.1.88
   N-terminal N-formyl-L-methionyl-[peptide] + H2O <-> N-terminal L-methionyl-[peptide] + formate  (generic compartment 1)
   Genes: def;BCG_0468c
   Rhea 24420, 24421; MetaNetX MNXR166349

60. mnxr166000, EC 3.8.1.5
   a halide anion + a primary alcohol <-> 1-haloalkane + H2O  (generic compartment 1)
   Genes: dhaA;BCG_2602
   Rhea 19081, 19082; MetaNetX MNXR166000

61. mnxr166021, EC 6.1.1.20
   tRNA(Phe) + ATP + L-phenylalanine <-> diphosphate + AMP + L-Phenylalanyl-tRNA(Phe)  (generic compartment 1)
   Genes: pheS;BCG_1688
   Rhea 19413, 19414; MetaNetX MNXR166021

62. mnxr166030, EC 2.7.4.1
   [phosphate](n+1) + ADP <-> [phosphate](n) + ATP  (generic compartment 1)
   Genes: ppk;BCG_3005
   Rhea 19573, 19574; MetaNetX MNXR166030

63. mnxr166084, EC 6.1.1.19
   tRNA(Arg) + ATP + L-arginine <-> diphosphate + AMP + L-Arginyl-tRNA(Arg)  (generic compartment 1)
   Genes: argS;BCG_1352
   Rhea 20301, 20302; MetaNetX MNXR166084

64. mnxr166105, EC 4.2.1.17
   a 4-saturated-(3S)-3-hydroxyacyl-CoA <-> a (3E)-enoyl-CoA + H2O  (generic compartment 1)
   Genes: echA17;BCG_3063c
   Rhea 20724, 20725; MetaNetX MNXR166105

65. mnxr166110, EC 4.1.1.65
   a 1,2-diacyl-sn-glycero-3-phospho-L-serine <-> a 1,2-diacyl-sn-glycero-3-phosphoethanolamine + CO2  (generic compartment 1)
   Genes: psd;BCG_0476c
   Rhea 20828, 20829; MetaNetX MNXR166110

66. mnxr166131, EC 2.4.1.83
   dolichyl phosphate + GDP-alpha-D-mannose <-> dolichyl beta-D-mannosyl phosphate + GDP  (generic compartment 1)
   Genes: lnt;ppm1;BCG_2070c
   Rhea 21184, 21185; MetaNetX MNXR166131

67. mnxr166347, EC 2.1.2.9
   N-formyl-L-methionyl-tRNA(fMet) + (6S)-5,6,7,8-tetrahydrofolate <-> L-methionyl-tRNA(fMet) + (6S)-10-formyltetrahydrofolate  (generic compartment 1)
   Genes: fmt;BCG_1467
   Rhea 24380, 24381; MetaNetX MNXR166347

68. mnxr166363, EC 6.1.1.3
   tRNA(Thr) + L-threonine + ATP <-> diphosphate + AMP + L-Threonyl-tRNA(Thr)  (generic compartment 1)
   Genes: thrS;BCG_2639c
   Rhea 24624, 24625; MetaNetX MNXR166363

69. mnxr166478, EC 2.8.1.10
   [sulfur-carrier protein ThiS]-C-terminal Gly-NH-CH2-C(O)SH + 2-iminoacetate + 1-deoxy-D-xylulose 5-phosphate <-> [sulfur-carrier protein ThiS]-C-terminal Gly-Gly + 2-[(2R,5Z)-2-carboxy-4-methylthiazol-5(2H)-ylidene]ethyl phosphate + 2 H2O  (generic compartment 1)
   Genes: thiG;BCG_0456
   Rhea 26297, 26298; MetaNetX MNXR166478

70. mnxr166509, EC 5.3.1.28
   D-glycero-alpha-D-manno-heptose 7-phosphate + D-glycero-beta-D-manno-heptose 7-phosphate <-> 2 D-sedoheptulose 7-phosphate  (generic compartment 1)
   Genes: gmhA;BCG_0146
   Rhea 27489, 27490; MetaNetX MNXR166509

71. mnxr168179, EC 5.4.99.25
   uridine(55) in tRNA <-> pseudouridine(55) in tRNA  (generic compartment 1)
   Genes: truB;BCG_2811c
   Rhea 42532, 42533; MetaNetX MNXR168179

72. mnxr168189, EC 6.1.1.11
   tRNA(Sec) + ATP + L-serine <-> L-seryl-tRNA(Sec) + diphosphate + AMP  (generic compartment 1)
   Genes: serS;BCG_3897c
   Rhea 42580, 42581; MetaNetX MNXR168189

73. mnxr168366, EC 1.17.7.3
   reduced + 2-C-methyl-D-erythritol 2,4-cyclic diphosphate <-> oxidized + (2E)-4-hydroxy-3-methylbut-2-enyl diphosphate + H2O  (generic compartment 1)
   Genes: ispG;BCG_2890c
   Rhea 43604, 43605; MetaNetX MNXR168366

74. mnxr168549, EC 2.7.4.6
   ATP + a 2'-deoxyribonucleoside 5'-diphosphate <-> ADP + a 2'-deoxyribonucleoside 5'-triphosphate  (generic compartment 1)
   Genes: ndk;BCG_2465c
   Rhea 44640, 44641; MetaNetX MNXR168549

75. mnxr168550, EC 3.6.1.9
   diphosphate + a 2'-deoxyribonucleoside 5'-phosphate <-> a 2'-deoxyribonucleoside 5'-triphosphate + H2O  (generic compartment 1)
   Genes: BCG_3311
   Rhea 44644, 44645; MetaNetX MNXR168550

76. mnxr169169, EC 2.3.1.269
   N-terminal S-1,2-diacyl-sn-glyceryl-L-cysteinyl-[lipoprotein] + a glycerophospholipid <-> N-acyl-S-1,2-diacyl-sn-glyceryl-L-cysteinyl-[lipoprotein] + a 2-acyl-sn-glycero-3-phospholipid  (generic compartment 1)
   Genes: lnt;ppm1;BCG_2070c
   Rhea 48228, 48229; MetaNetX MNXR169169

77. mnxr170128, EC 3.1.1.96
   glycyl-tRNA(Ala) + H2O <-> tRNA(Ala) + glycine  (generic compartment 1)
   Genes: dtd;BCG_1936c
   Rhea 53744, 53745; MetaNetX MNXR170128

78. mnxr166338, EC 1.4.4.2
   N(6)-lipoyl-L-lysyl-[glycine-cleavage complex H protein] + glycine <-> (R)-N(6)-(S(8)-aminomethyldihydrolipoyl)-L-lysyl-[glycine-cleavage complex H protein] + CO2  (generic compartment 1)
   Genes: gcvP;BCG_1867
   Rhea 24304, 24305; MetaNetX MNXR166338

79. mnxr170284, EC 3.1.1.29
   tRNA + an N-acyl-L-amino acid <-> N-acyl-L-alpha-aminoacyl-tRNA + H2O  (generic compartment 1)
   Genes: pth;BCG_1071c
   Rhea 54448, 54449; MetaNetX MNXR170284

80. mnxr170772, EC 2.5.1.145
   L-cysteinyl-[prolipoprotein] + 1,2-diacyl-sn-glycero-3-phospho-(1'-sn-glycerol) <-> S-1,2-diacyl-sn-glyceryl-L-cysteinyl-[prolipoprotein] + sn-glycerol 1-phosphate  (generic compartment 1)
   Genes: lgt;BCG_1652
   Rhea 56712, 56713; MetaNetX MNXR170772

81. mnxr171214, EC 2.3.1.287
   hexadecanoyl-[(hydroxy)phthioceranic acid synthase] + 8 (S)-methylmalonyl-CoA + 16 NADPH <-> C40-phthioceranyl-[(hydroxy)phthioceranic acid synthase] + 8 CO2 + 16 NADP(+) + 8 CoA + 8 H2O  (generic compartment 1)
   Genes: pks2;BCG_3888c
   Rhea 58904, 58905; MetaNetX MNXR171214

82. mnxr171215, EC 2.3.1.287
   hexadecanoyl-[(hydroxy)phthioceranic acid synthase] + 7 (S)-methylmalonyl-CoA + 14 NADPH <-> C37-phthioceranyl-[(hydroxy)phthioceranic acid synthase] + 7 CO2 + 14 NADP(+) + 7 CoA + 7 H2O  (generic compartment 1)
   Genes: pks2;BCG_3888c
   Rhea 58908, 58909; MetaNetX MNXR171215

83. mnxr171575
   a 5'-end NAD(+)-phospho-ribonucleoside in mRNA + H2O <-> a 5'-end phospho-adenosine-phospho-ribonucleoside in mRNA + beta-nicotinamide D-ribonucleotide  (generic compartment 1)
   Genes: nudC;BCG_3224c
   Rhea 60876, 60877; MetaNetX MNXR171575

84. mnxr171844, EC 1.11.1.28
   (R)-N(6)-lipoyl-L-lysyl-[lipoyl-carrier protein] + a ribonucleoside + H2O <-> (R)-N(6)-dihydrolipoyl-L-lysyl-[lipoyl-carrier protein] + a hydroperoxide  (generic compartment 1)
   Genes: ahpD;BCG_2448
   Rhea 62636, 62637; MetaNetX MNXR171844

85. mnxr194631, EC 4.2.99.18
   phospho-5'-(DNA) + (DNA)-3'-(deoxyribonucleoside 5'-phosphate)-(2,3-dehydro-2,3-deoxyribose 5'-phosphate) <-> (DNA)-(deoxyribonucleoside 5'-phosphate)-(deoxyribose 5'-phosphate)-(deoxyribonucleoside 5'-phosphate)  (generic compartment 1)
   Genes: mutM;fpg;BCG_2946c
   Rhea 66592, 66593; MetaNetX MNXR194631

86. reac80699395
   [protein]-peptidylproline (omega=0) <-> [protein]-peptidylproline (omega=180)  (generic compartment 1)
   Genes: tig;BCG_2482c

87. mnxr166633, EC 1.3.5.2
   orotate + a quinol <-> (S)-dihydroorotate + a quinone  (generic compartment 1)
   Genes: pyrD;BCG_2156
   Rhea 30187, 30188; MetaNetX MNXR166633

88. mnxr168787, EC 1.1.5.4
   (S)-malate + a quinone <-> oxaloacetate + a quinol  (generic compartment 1)
   Genes: mqo;BCG_2872c
   Rhea 46012, 46013; MetaNetX MNXR168787

89. mnxr170158
   CDP + H(+) + alpha,alpha-trehalose 6-phosphate <-> D-glucose 6-phosphate + CDP-alpha-D-glucose  (generic compartment 1)
   Genes: otsA;BCG_3554
   Rhea 53884, 53885; MetaNetX MNXR170158

90. mnxr170159
   D-glucose 6-phosphate + TDP-alpha-D-glucose <-> H(+) + alpha,alpha-trehalose 6-phosphate + TDP  (generic compartment 1)
   Genes: otsA;BCG_3554
   Rhea 53888, 53889; MetaNetX MNXR170159